Pathway: O-Antigen nucleotide sugar biosynthesis - Rhodococcus sp. DMU1
KEGG pathway rhdm00541
Organism: Rhodococcus sp. DMU1 (Prokaryotes > Bacteria > Actinomycetota > Rhodococcus)
Projected from a reference pathway through KEGG orthologs, so not all of it need apply to this organism.
Only part of this genome's gene assignments is listed here.
Class: Metabolism > Glycan biosynthesis and metabolism

dTDP-L-Rha biosynthesis, Glc-1P => dTDP-L-Rha (module M00793, complete in this genome)
(1) D-Glucose 1-phosphate => dTDP-glucose. Reaction R02328.
(2) dTDP-glucose => dTDP-4-oxo-6-deoxy-D-glucose. dTDP-glucose <=> dTDP-4-oxo-6-deoxy-D-glucose + H2O (R06513, EC 4.2.1.46). Catalysed by dTDP-glucose 4,6-dehydratase: rfbB (HFP48_01650).
(3) dTDP-4-oxo-6-deoxy-D-glucose => dTDP-4-dehydro-beta-L-rhamnose. Reaction R06514.
(4) dTDP-4-dehydro-beta-L-rhamnose => dTDP-L-rhamnose. dTDP-L-rhamnose + NADP+ <=> dTDP-4-dehydro-beta-L-rhamnose + NADPH + H+ (R02777, EC 1.1.1.133). Catalysed by dTDP-4-dehydrorhamnose reductase: rfbD (HFP48_17800).

Further reactions
- Sedoheptulose 7-phosphate <=> D-glycero-beta-D-manno-Heptose 7-phosphate (R05645, EC 5.3.1.28). Catalysed by D-sedoheptulose 7-phosphate isomerase: HFP48_03065.
- Sedoheptulose 7-phosphate <=> D-glycero-alpha-D-manno-Heptose 7-phosphate (R09769, EC 5.3.1.28). Catalysed by D-sedoheptulose 7-phosphate isomerase: HFP48_03065.
- N-Acetyl-alpha-D-glucosamine 1-phosphate => UDP-N-acetyl-alpha-D-glucosamine. UTP + N-Acetyl-alpha-D-glucosamine 1-phosphate <=> Diphosphate + UDP-N-acetyl-alpha-D-glucosamine (R00416, EC 2.7.7.23). Catalysed by bifunctional UDP-N-acetylglucosamine pyrophosphorylase / glucosamine-1-phosphate N-acetyltransferase: glmU (HFP48_08080).

Modules complete in this genome
- dTDP-L-Rha biosynthesis, Glc-1P => dTDP-L-Rha (M00793)
